The Consensus Genome-Scale Metabolic Model of Yeast (SysBioChalmers/overflow): Pentose phosphate pathway
Organism: Saccharomyces cerevisiae S288C
42 reactions and 21 genes.

1. deoxyribokinase (r_0332), EC 2.7.1.15
   0.21453 prot_P25332 + 2-deoxy-D-ribose + ATP => 2-deoxy-D-ribose 5-phosphate + ADP + H+  (cytoplasm)
   Genes: RBK1

2. ribokinase (r_0969), EC 2.7.1.15
   0.21453 prot_P25332 + ATP + D-ribose => ADP + H+ + ribose-5-phosphate  (cytoplasm)
   Genes: RBK1
   Evidence: PMID 1964349
   Note: KEGG ID curated (PR #220)

3. phosphopentomutase (reversible) (r_0907_REV_EXP_1), EC 5.4.2.2, 5.4.2.7
   0.0815401 prot_P33401 + ribose-5-phosphate => alpha-D-ribose 1-phosphate(2-)  (cytoplasm)
   Genes: PGM1

4. phosphopentomutase (r_0907_EXP_1), EC 5.4.2.2, 5.4.2.7
   0.0815401 prot_P33401 + alpha-D-ribose 1-phosphate(2-) => ribose-5-phosphate  (cytoplasm)
   Genes: PGM1

5. phosphopentomutase (reversible) (r_0907_REV_EXP_2), EC 5.4.2.2, 5.4.2.7
   0.0815103 prot_P37012 + ribose-5-phosphate => alpha-D-ribose 1-phosphate(2-)  (cytoplasm)
   Genes: PGM2

6. phosphopentomutase (r_0907_EXP_2), EC 5.4.2.2, 5.4.2.7
   0.0815103 prot_P37012 + alpha-D-ribose 1-phosphate(2-) => ribose-5-phosphate  (cytoplasm)
   Genes: PGM2

7. phosphopentomutase (reversible) (r_0907_REV_EXP_3), EC 5.4.2.2, 5.4.2.7
   0.114112 prot_Q03262 + ribose-5-phosphate => alpha-D-ribose 1-phosphate(2-)  (cytoplasm)
   Genes: PRM15

8. phosphopentomutase (r_0907_EXP_3), EC 5.4.2.2, 5.4.2.7
   0.114112 prot_Q03262 + alpha-D-ribose 1-phosphate(2-) => ribose-5-phosphate  (cytoplasm)
   Genes: PRM15

9. phosphoribosylpyrophosphate synthetase (r_0916_EXP_1), EC 2.7.6.1
   19.8009 prot_P32895 + 14.6317 prot_P38620 + ATP + ribose-5-phosphate => AMP + H+ + PRPP  (cytoplasm)
   Genes: PRS1 and PRS2
   Evidence: PMID 10212224

10. phosphoribosylpyrophosphate synthetase (r_0916_EXP_2), EC 2.7.6.1
   19.8009 prot_P32895 + 14.7828 prot_P38689 + ATP + ribose-5-phosphate => AMP + H+ + PRPP  (cytoplasm)
   Genes: PRS1 and PRS3
   Evidence: PMID 10212224

11. phosphoribosylpyrophosphate synthetase (r_0916_EXP_3), EC 2.7.6.1
   19.8009 prot_P32895 + 15.0337 prot_P38063 + ATP + ribose-5-phosphate => AMP + H+ + PRPP  (cytoplasm)
   Genes: PRS1 and PRS4
   Evidence: PMID 10212224

12. phosphoribosylpyrophosphate synthetase (r_0916_EXP_4), EC 2.7.6.1
   14.6317 prot_P38620 + 22.5189 prot_Q12265 + ATP + ribose-5-phosphate => AMP + H+ + PRPP  (cytoplasm)
   Genes: PRS2 and PRS5
   Evidence: PMID 10212224

13. phosphoribosylpyrophosphate synthetase (r_0916_EXP_5), EC 2.7.6.1
   15.0337 prot_P38063 + 22.5189 prot_Q12265 + ATP + ribose-5-phosphate => AMP + H+ + PRPP  (cytoplasm)
   Genes: PRS4 and PRS5
   Evidence: PMID 10212224

14. ribose-5-phosphate isomerase (reversible) (r_0982_REV), EC 5.3.1.6
   0.81765 prot_Q12189 + ribose-5-phosphate => D-ribulose 5-phosphate  (cytoplasm)
   Genes: RKI1
   Evidence: PMID 9763699

15. ribose-5-phosphate isomerase (r_0982), EC 5.3.1.6
   0.81765 prot_Q12189 + D-ribulose 5-phosphate => ribose-5-phosphate  (cytoplasm)
   Genes: RKI1
   Evidence: PMID 9763699

16. transketolase 1 (r_1049_EXP_1), EC 2.2.1.1
   0.302049 prot_P33315 + D-xylulose 5-phosphate + ribose-5-phosphate => glyceraldehyde 3-phosphate + sedoheptulose 7-phosphate  (cytoplasm)
   Genes: TKL2
   Evidence: PMID 8268320

17. transaldolase (r_1048_EXP_1), EC 2.2.1.2
   0.796026 prot_P53228 + glyceraldehyde 3-phosphate + sedoheptulose 7-phosphate => D-erythrose 4-phosphate + D-fructose 6-phosphate  (cytoplasm)
   Genes: NQM1
   Evidence: PMID 8300619

18. transaldolase (reversible) (r_1048_REV_EXP_1), EC 2.2.1.2
   0.451892 prot_P53228 + D-erythrose 4-phosphate + D-fructose 6-phosphate => glyceraldehyde 3-phosphate + sedoheptulose 7-phosphate  (cytoplasm)
   Genes: NQM1
   Evidence: PMID 8300619

19. transaldolase (r_1048_EXP_2), EC 2.2.1.2
   0.13717 prot_P15019 + glyceraldehyde 3-phosphate + sedoheptulose 7-phosphate => D-erythrose 4-phosphate + D-fructose 6-phosphate  (cytoplasm)
   Genes: TAL1
   Evidence: PMID 8300619

20. transaldolase (reversible) (r_1048_REV_EXP_2), EC 2.2.1.2
   0.13717 prot_P15019 + D-erythrose 4-phosphate + D-fructose 6-phosphate => glyceraldehyde 3-phosphate + sedoheptulose 7-phosphate  (cytoplasm)
   Genes: TAL1
   Evidence: PMID 8300619

21. transketolase 1 (reversible) (r_1049_REV_EXP_1), EC 2.2.1.1
   0.302049 prot_P33315 + glyceraldehyde 3-phosphate + sedoheptulose 7-phosphate => D-xylulose 5-phosphate + ribose-5-phosphate  (cytoplasm)
   Genes: TKL2
   Evidence: PMID 8268320

22. ribulose 5-phosphate 3-epimerase (reversible) (r_0984_REV), EC 5.1.3.1
   0.0635512 prot_P46969 + D-xylulose 5-phosphate => D-ribulose 5-phosphate  (cytoplasm)
   Genes: RPE1
   Evidence: PMID 9032985

23. ribulose 5-phosphate 3-epimerase (r_0984), EC 5.1.3.1
   0.0635512 prot_P46969 + D-ribulose 5-phosphate => D-xylulose 5-phosphate  (cytoplasm)
   Genes: RPE1
   Evidence: PMID 9032985

24. transketolase 1 (r_1049_EXP_2), EC 2.2.1.1
   0.297126 prot_P23254 + D-xylulose 5-phosphate + ribose-5-phosphate => glyceraldehyde 3-phosphate + sedoheptulose 7-phosphate  (cytoplasm)
   Genes: TKL1
   Evidence: PMID 8268320

25. transketolase 1 (reversible) (r_1049_REV_EXP_2), EC 2.2.1.1
   0.297126 prot_P23254 + glyceraldehyde 3-phosphate + sedoheptulose 7-phosphate => D-xylulose 5-phosphate + ribose-5-phosphate  (cytoplasm)
   Genes: TKL1
   Evidence: PMID 8268320

26. transketolase 2 (r_1050_EXP_1), EC 2.2.1.1
   0.302049 prot_P33315 + D-erythrose 4-phosphate + D-xylulose 5-phosphate => D-fructose 6-phosphate + glyceraldehyde 3-phosphate  (cytoplasm)
   Genes: TKL2

27. transketolase 2 (reversible) (r_1050_REV_EXP_1), EC 2.2.1.1
   0.302049 prot_P33315 + D-fructose 6-phosphate + glyceraldehyde 3-phosphate => D-erythrose 4-phosphate + D-xylulose 5-phosphate  (cytoplasm)
   Genes: TKL2

28. transketolase 2 (r_1050_EXP_2), EC 2.2.1.1
   0.297126 prot_P23254 + D-erythrose 4-phosphate + D-xylulose 5-phosphate => D-fructose 6-phosphate + glyceraldehyde 3-phosphate  (cytoplasm)
   Genes: TKL1

29. transketolase 2 (reversible) (r_1050_REV_EXP_2), EC 2.2.1.1
   0.297126 prot_P23254 + D-fructose 6-phosphate + glyceraldehyde 3-phosphate => D-erythrose 4-phosphate + D-xylulose 5-phosphate  (cytoplasm)
   Genes: TKL1

30. D-Gluconate:NADP+ 5-oxidoreductase (r_4384), EC 1.1.1.-, 1.1.1.69
   1.01397 prot_standard + H+ + NADPH + 5-dehydro-D-gluconate => NADP(+) + D-gluconate  (cytoplasm)
   Note: added after the Biolog update (PR #149); rhea:23936;5-dehydro-D-gluconate_C Source

31. glucose 6-phosphate dehydrogenase (r_0466), EC 1.1.1.49
   0.0252502 prot_P11412 + D-glucose 6-phosphate + NADP(+) => 6-O-phosphono-D-glucono-1,5-lactone + H+ + NADPH  (cytoplasm)
   Genes: ZWF1
   Evidence: PMID 2269430

32. 6-phosphogluconolactonase (r_0091_EXP_1), EC 3.1.1.31
   0.790222 prot_P53315 + 6-O-phosphono-D-glucono-1,5-lactone + H2O => 6-phospho-D-gluconate + H+  (cytoplasm)
   Genes: SOL4
   Evidence: PMID 14454532

33. phosphogluconate dehydrogenase (r_0889_EXP_1), EC 1.1.1.44
   0.4115 prot_P53319 + 6-phospho-D-gluconate + NADP(+) => CO2 + D-ribulose 5-phosphate + NADPH  (cytoplasm)
   Genes: GND2
   Evidence: PMID 24626

34. phosphogluconate dehydrogenase (r_0889_EXP_2), EC 1.1.1.44
   0.4086 prot_P38720 + 6-phospho-D-gluconate + NADP(+) => CO2 + D-ribulose 5-phosphate + NADPH  (cytoplasm)
   Genes: GND1
   Evidence: PMID 24626

35. ATP:D-Gluconate 6-phosphotransferase (reversible) (r_4232_REV), EC 2.7.1.12
   0.648392 prot_Q03786 + 6-phospho-D-gluconate + ADP + H+ => ATP + D-gluconate  (cytoplasm)
   Genes: YDR248C
   Note: added after new annotation (PR #142)

36. ATP:D-Gluconate 6-phosphotransferase (r_4232), EC 2.7.1.12
   0.648392 prot_Q03786 + ATP + D-gluconate => 6-phospho-D-gluconate + ADP + H+  (cytoplasm)
   Genes: YDR248C
   Note: added after new annotation (PR #142)

37. 6-phosphogluconate phosphatase (r_4567), EC 3.1.3.-, 3.1.3.2, 3.1.3.29
   1.01397 prot_standard + 6-phospho-D-gluconate + H2O => phosphate + D-gluconate  (cytoplasm)
   Note: metabolites observed in metabolomics data (PR #156) | model.S(610,3928) curated (PR #222)

38. 6-phosphogluconolactonase (r_0091_EXP_2), EC 3.1.1.31
   0.771778 prot_P38858 + 6-O-phosphono-D-glucono-1,5-lactone + H2O => 6-phospho-D-gluconate + H+  (cytoplasm)
   Genes: SOL3
   Evidence: PMID 14454532

39. phosphoglucomutase (r_0888_EXP_1), EC 5.4.2.2
   0.0815103 prot_P37012 + D-glucose 6-phosphate => D-glucose 1-phosphate  (cytoplasm)
   Genes: PGM2
   Evidence: PMID 18042468, 8119301

40. phosphoglucomutase (reversible) (r_0888_REV_EXP_1), EC 5.4.2.2
   0.0815103 prot_P37012 + D-glucose 1-phosphate => D-glucose 6-phosphate  (cytoplasm)
   Genes: PGM2
   Evidence: PMID 18042468, 8119301

41. phosphoglucomutase (r_0888_EXP_2), EC 5.4.2.2
   0.0815401 prot_P33401 + D-glucose 6-phosphate => D-glucose 1-phosphate  (cytoplasm)
   Genes: PGM1
   Evidence: PMID 18042468, 8119301

42. phosphoglucomutase (reversible) (r_0888_REV_EXP_2), EC 5.4.2.2
   0.0815401 prot_P33401 + D-glucose 1-phosphate => D-glucose 6-phosphate  (cytoplasm)
   Genes: PGM1
   Evidence: PMID 18042468, 8119301

Genes: SOL4, SOL3, RBK1, ZWF1, PGM2, PGM1, GND2, GND1, PRM15, PRS1, PRS2, PRS3, PRS4, PRS5, RKI1, RPE1, NQM1, TAL1, TKL2, TKL1, YDR248C